Organism: Mus musculus
Category: Metabolite Pathway / Metabolic

Description:
A triglyceride (TG, triacylglycerol, TAG, or triacylglyceride) is an ester derived from glycerol and three fatty acids. Triglycerides are the main constituents of body fat in humans and other animals, as well as vegetable fat. They are also present in the blood to enable the bidirectional transference of adipose fat and blood glucose from the liver, and are a major component of human skin oils. (Wikipedia) De novo biosynthesis of triglycerides is also known as the phosphatidic acid pathway, and it is mainly associated with the liver and adipose tissue. All membrane-localized enzymes are coloured dark green in the image. First, dihydroxyacetone phosphate (or glycerone phosphate) from glycolysis is used by the cytosolic enzyme glycerol-3-phosphate dehydrogenase [NAD(+)] to synthesize sn-glycerol 3-phosphate. Second, the mitochondrial outer membrane enzyme glycerol-3-phosphate acyltransferase esterifies an acyl-group to the sn-1 position of sn-glycerol 3-phosphate to form 1-acyl-sn-glycerol 3-phosphate (lysophosphatidic acid or LPA). The next three steps are localized to the endoplasmic reticulum membrane. The enzyme 1-acyl-sn-glycerol-3-phosphate acyltransferase converts LPA into phosphatidic acid (1,2-diacyl-sn-glycerol 3-phosphate) by esterifying an acyl-group to the sn-2 position of the glycerol backbone. Next, magnesium-dependent phosphatidate phosphatase catalyzes the conversion of phosphatidic acid into diacylglycerol. Last, the enzyme diacylglycerol O-acyltransferase synthesizes triacylglycerol from diacylglycerol and a fatty acyl-CoA.

Reactions among these elements:
1. Dihydroxyacetone phosphate + NADH => Glycerol 3-phosphate + NAD; enzyme: Glycerol-3-phosphate dehydrogenase [NAD(+)], cytoplasmic (Gpd1)
2. LysoPA(16:0/0:0) + Erucoyl-CoA => Coenzyme A + PA(16:0/22:1(13Z)); enzyme: 1-Acyl-sn-glycerol-3-phosphate acyltransferase (Agpat2)
3. PA(16:0/22:1(13Z)) + Water => DG(16:0/22:1(13Z)/0:0) + Phosphate; enzyme: Phosphatidate phosphatase (Lpin1)
4. DG(16:0/22:1(13Z)/0:0) + Stearoyl-CoA => TG(16:0/22:1(13Z)/18:0) + Coenzyme A; enzyme: Diacylglycerol O-acyltransferase

Proteins:
Glycerol-3-phosphate dehydrogenase [NAD(+)], cytoplasmic (Gpd1, P13707); Glycerol-3-phosphate dehydrogenase [NAD(+)], cytoplasmic (Gpd1, Q5DTS5); Glycerol-3-phosphate acyltransferase; 1-acyl-sn-glycerol-3-phosphate acyltransferase

Genes in the diagram:
Gpam, Agpat1, Lpin1, Dgat1

Metabolites:
Coenzyme A; DG(16:0/22:1(13Z)/0:0); Dihydroxyacetone phosphate; Erucoyl-CoA; Glycerol 3-phosphate; Hydrogen Ion; LysoPA(16:0/0:0); NAD; NADH; PA(16:0/22:1(13Z)); Phosphate; Stearoyl-CoA; TG(16:0/22:1(13Z)/18:0); Water

References:
PMID 3027100, PMID 3755721, PMID 3015943, PMID 1721057, PMID 16682971, PMID 16141072, PMID 9299423, PMID 14656967, PMID 15367102, PMID 11792863, PMID 11138012, PMID 9789033

Pathway: De Novo Triacylglycerol Biosynthesis TG(16:0/22:1(13Z)/18:0) (SMP0132780)